KBase model GCF_001955715.1: Amino sugar and nucleotide sugar metabolism
Organism: Rhodoferax saidenbachensis
7 reactions and 11 genes.
The model file names no subsystems; reactions are grouped by the subsystem or pathway that their identifiers have in BiGG, VMH, KEGG or MetaCyc, so a group may be only a fragment of its pathway.

- H2O + Phosphoenolpyruvate + N-Acetyl-D-mannosamine → Phosphate + Neu5Ac in the cytosol. phosphoenolpyruvate:N-acetyl-D-mannosamine C-(1-carboxyvinyl)transferase (phosphate-hydrolysing, 2-carboxy-2-oxoethyl-forming) (EC 2.5.1.56, 4.1.3.19), encoded by RS694_RS17695 and RS694_RS17770.
- NADP + UDP-MurNAc ⇌ NADPH + H+ + UDP-N-acetylglucosamine enolpyruvate in the cytosol. UDP-N-acetylmuramate:NADP+ oxidoreductase (EC 1.1.1.158, 1.3.1.98), encoded by RS694_RS05180.
- UDP-N-acetylglucosamine + Phosphoenolpyruvate ⇌ Phosphate + UDP-N-acetylglucosamine enolpyruvate in the cytosol. Phosphoenolpyruvate:UDP-N-acetyl-D-glucosamine 1-carboxyvinyl-transferase (EC 2.5.1.7), encoded by RS694_RS03410 and RS694_RS16240.
- Acetyl-CoA + D-Glucosamine1-phosphate → CoA + H+ + N-Acetyl-D-glucosamine1-phosphate in the cytosol. Acetyl-CoA:D-glucosamine-1-phosphate N-acetyltransferase (EC 2.3.1.157), encoded by RS694_RS03705.
- UTP + N-Acetyl-D-glucosamine1-phosphate ⇌ PPi + UDP-N-acetylglucosamine in the cytosol. UTP:N-acetyl-alpha-D-glucosamine-1-phosphate uridylyltransferase (EC 2.7.7.23), encoded by RS694_RS03705.
- UDP-N-acetylglucosamine ⇌ UDP-N-acetyl-D-galactosamine in the cytosol. UDP-N-acetyl-D-glucosamine 4-epimerase (EC 5.1.3.2, 5.1.3.7), encoded by RS694_RS15565 and RS694_RS04800 and RS694_RS02915 and RS694_RS04830.
- D-Glucosamine1-phosphate ⇌ D-Glucosamine phosphate in the cytosol. D-Glucosamine 1-phosphate 1,6-phosphomutase (EC 5.4.2.10), encoded by RS694_RS07250.

Genes: RS694_RS15565, RS694_RS04800, RS694_RS02915, RS694_RS04830, RS694_RS17695, RS694_RS17770, RS694_RS05180, RS694_RS03410, RS694_RS16240, RS694_RS03705, RS694_RS07250